One subsystem of HepG2 (SysBioChalmers/EnzymeConstrained_humanModels), a genome-scale metabolic model of an organism or community that the file does not name: 30 reactions and 13 genes.

1. HMR_7225, EC 3.2.1.166
   H2O + heparan sulfate proteoglycan => [protein]-L-serine + heparan sulfate, free chain  (lysosome)
   Genes: HPSE2 or HPSE

2. HMR_7226, EC 3.1.6.14
   H2O + heparan sulfate, free chain => heparan sulfate, degradation product 1 + sulfate  (lysosome)
   Genes: GNS

3. HMR_7227, EC 3.10.1.1
   H2O + heparan sulfate, degradation product 1 => heparan sulfate, degradation product 2 + sulfate  (lysosome)
   Genes: SGSH

4. HMR_7228, EC 2.3.1.78
   acetyl-CoA [cytosol] + heparan sulfate, degradation product 2 [lysosome] => CoA [cytosol] + heparan sulfate, degradation product 3 [lysosome]
   Genes: HGSNAT

5. HMR_7229, EC 3.2.1.50
   H2O + heparan sulfate, degradation product 3 => heparan sulfate, degradation product 4 + N-acetylglucosamine  (lysosome)
   Genes: NAGLU

6. HMR_7230, EC 3.2.1.76
   H2O + heparan sulfate, degradation product 4 => heparan sulfate, degradation product 5 + L-iduronic acid  (lysosome)
   Genes: IDUA

7. HMR_7231, EC 3.1.6.14
   H2O + heparan sulfate, degradation product 5 => heparan sulfate, degradation product 6 + sulfate  (lysosome)
   Genes: GNS

8. HMR_7232, EC 3.10.1.1
   H2O + heparan sulfate, degradation product 6 => heparan sulfate, degradation product 7 + sulfate  (lysosome)
   Genes: SGSH

9. HMR_7233, EC 2.3.1.78
   acetyl-CoA [cytosol] + heparan sulfate, degradation product 7 [lysosome] => CoA [cytosol] + heparan sulfate, degradation product 8 [lysosome]
   Genes: HGSNAT

10. HMR_7234, EC 3.2.1.50
   H2O + heparan sulfate, degradation product 8 => heparan sulfate, degradation product 9 + N-acetylglucosamine  (lysosome)
   Genes: NAGLU

11. HMR_7235, EC 3.2.1.31
   H2O + heparan sulfate, degradation product 9 => glucuronate + heparan sulfate, degradation product 10  (lysosome)
   Genes: KL or GUSB

12. HMR_7236
   H2O + heparan sulfate, degradation product 10 => heparan sulfate, degradation product 11 + sulfate  (lysosome)

13. HMR_7237, EC 3.1.6.14
   H2O + heparan sulfate, degradation product 11 => heparan sulfate, degradation product 12 + sulfate  (lysosome)
   Genes: GNS

14. HMR_7238, EC 3.10.1.1
   H2O + heparan sulfate, degradation product 12 => heparan sulfate, degradation product 13 + sulfate  (lysosome)
   Genes: SGSH

15. HMR_7239, EC 2.3.1.78
   acetyl-CoA [cytosol] + heparan sulfate, degradation product 13 [lysosome] => CoA [cytosol] + heparan sulfate, degradation product 14 [lysosome]
   Genes: HGSNAT

16. HMR_7240, EC 3.2.1.50
   H2O + heparan sulfate, degradation product 14 => heparan sulfate, degradation product 15 + N-acetylglucosamine  (lysosome)
   Genes: NAGLU

17. HMR_7241, EC 3.1.6.13
   H2O + heparan sulfate, degradation product 15 => heparan sulfate, degradation product 16 + sulfate  (lysosome)
   Genes: IDS

18. HMR_7242, EC 3.2.1.76
   H2O + heparan sulfate, degradation product 16 => heparan sulfate, degradation product 17 + L-iduronic acid  (lysosome)
   Genes: IDUA

19. HMR_7243
   H2O + heparan sulfate, degradation product 17 => heparan sulfate, degradation product 18 + sulfate  (lysosome)

20. HMR_7244, EC 3.10.1.1
   H2O + heparan sulfate, degradation product 18 => heparan sulfate, degradation product 19 + sulfate  (lysosome)
   Genes: SGSH

21. HMR_7245, EC 2.3.1.78
   acetyl-CoA [cytosol] + heparan sulfate, degradation product 19 [lysosome] => CoA [cytosol] + heparan sulfate, degradation product 20 [lysosome]
   Genes: HGSNAT

22. HMR_7246, EC 3.2.1.50
   H2O + heparan sulfate, degradation product 20 => heparan sulfate, degradation product 21 + N-acetylglucosamine  (lysosome)
   Genes: NAGLU

23. HMR_7247, EC 3.1.6.13
   H2O + heparan sulfate, degradation product 21 => heparan sulfate, degradation product 22 + sulfate  (lysosome)
   Genes: IDS

24. HMR_7248, EC 3.2.1.76
   H2O + heparan sulfate, degradation product 22 => heparan sulfate, degradation product 23 + L-iduronic acid  (lysosome)
   Genes: IDUA

25. HMR_7249
   H2O + heparan sulfate, degradation product 23 => heparan sulfate, degradation product 24 + sulfate  (lysosome)

26. HMR_7250, EC 3.2.1.50
   H2O + heparan sulfate, degradation product 24 => heparan sulfate, degradation product 25 + N-acetylglucosamine  (lysosome)
   Genes: NAGLU

27. HMR_7251
   3 H2O + heparan sulfate, degradation product 25 => D-xylose + 2 galactose + glucuronate  (lysosome)

28. HMR_7571, EC 3.2.1.31
   H2O + hyaluronate => glucuronate + hyaluronan degradation product 1  (lysosome)
   Genes: KL or GUSB

29. HMR_7572, EC 3.2.1.52
   H2O + hyaluronan degradation product 1 => hyaluronan biosynthesis, precursor 1 + N-acetylglucosamine  (lysosome)
   Genes: HEXB or HEXDC or HEXA

30. HMR_7573
   2 H2O + hyaluronan biosynthesis, precursor 1 => glucuronate + N-acetylglucosamine  (lysosome)
   Genes: GUSB

Genes: HPSE2, HPSE, GNS, SGSH, HGSNAT, NAGLU, IDUA, KL, GUSB, IDS, HEXB, HEXDC, HEXA

Subsystem: Heparan sulfate degradation